One subsystem of Gut microbiome atlas model msp_0345, a genome-scale metabolic model of Faecalibacterium prausnitzii 8 (metagenomic species pangenome msp_0345): 31 reactions.
The model file names no subsystems; reactions are grouped by the subsystem or pathway that their identifiers have in BiGG, VMH, KEGG or MetaCyc, so a group may be only a fragment of its pathway.

1. serine O-acetyltransferase, EC 2.3.1.30
   Acetyl-CoA + L-Serine => CoA + O-Acetyl-L-serine  (cytosol)

2. O3-Acetyl-L-serine acetate-lyase (adding hydrogen sulfide), EC 2.5.1.47, 2.5.1.65, 4.2.99.8
   H2S + O-Acetyl-L-serine => Acetate + H+ + L-Cysteine  (cytosol)

3. O-Acetyl-L-homoserine succinate-lyase (adding cysteine), EC 2.5.1.49, 4.2.99.9
   L-Cysteine + O-Acetyl-L-homoserine <=> Acetate + Cystathionine  (cytosol)

4. L-Cysteine L-homocysteine-lyase (deaminating), EC 4.1.99.1, 4.4.1.1, 4.4.1.8
   H2O + L-Cysteine => NH3 + Pyruvate + H2S  (cytosol)

5. L-Cystine Lysteine-lyase (deaminating), EC 4.4.1.1, 4.4.1.8
   H2O + L-Cystine <=> NH3 + Pyruvate + Thiocysteine  (cytosol)

6. 3-sulfolactate bisulfite-lyase, EC 4.4.1.24
   3-Sulfolactate <=> Pyruvate + Sulfite  (cytosol)

7. O-Acetyl-L-homoserine acetate-lyase (adding methanethiol), EC 2.5.1.49, 4.2.99.8, 4.2.99.10
   H2S + O-Acetyl-L-homoserine => Acetate + H+ + Homocysteine  (cytosol)

8. S-Adenosyl-L-methionine:L-homocysteine S-methyltransferase, EC 2.1.1.10
   S-Adenosyl-L-methionine + Homocysteine => S-Adenosyl-homocysteine + L-Methionine + H+  (cytosol)

9. S-Adenosyl-L-homocysteine homocysteinylribohydrolase, EC 3.2.2.9
   H2O + S-Adenosyl-homocysteine <=> Adenine + S-Ribosylhomocysteine  (cytosol)

10. Methylthioadenosine methylthioribohydrolase, EC 3.2.2.16, 3.2.2.9
   H2O + 5-Methylthioadenosine <=> Adenine + 5-Methylthio-D-ribose  (cytosol)

11. 5'-Methylthioadenosine:orthophosphate, EC 2.4.2.28
   Phosphate + H+ + 5-Methylthioadenosine <=> Adenine + methylthioribose-1-phosphate  (cytosol)

12. 5-Methylthio-5-deoxy-D-ribose-1-phosphate ketol-isomerase, EC 5.3.1.23
   methylthioribose-1-phosphate <=> methylthioribulose-1-phosphate  (cytosol)

13. S-Methyl-5-thio-D-ribulose-1-phosphate hydro-lyase, EC 4.2.1.109
   methylthioribulose-1-phosphate => H2O + 2,3-diketo5-methylthio-1-phosphopentane  (cytosol)

14. ATP:L-methione S-adenosyltransferase, EC 2.5.1.6
   H2O + ATP + L-Methionine <=> Phosphate + PPi + S-Adenosyl-L-methionine  (cytosol)

15. S-Adenosyl-L-methionine carboxy-lyase, EC 4.1.1.50
   S-Adenosyl-L-methionine + H+ => CO2 + S-Adenosylmethioninamine  (cytosol)

16. S-Adenosylmethioninamine:putrescine 3-aminopropyltransferase, EC 2.5.1.16
   Putrescine + S-Adenosylmethioninamine => H+ + 5-Methylthioadenosine + Spermidine  (cytosol)

17. S-Adenosylmethioninamine:putrescine 3-aminopropyltransferase, EC 2.5.1.16, 2.5.1.22
   Spermidine + S-Adenosylmethioninamine => H+ + 5-Methylthioadenosine + Spermine  (cytosol)

18. S-Adenosyl-L-methionine:DNA (cytosine-5-)-methyltransferase, EC 2.1.1.37
   S-Adenosyl-L-methionine + DNA cytosine => S-Adenosyl-homocysteine + H+ + DNA 5-methylcytosine  (cytosol)

19. 2-keto-4-methylthiobutyrate transamination, EC 2.6.1.5, 2.6.1.57
   L-Glutamate + 4-methylthio 2-oxobutyrate <=> 2-Oxoglutarate + L-Methionine  (cytosol)

20. L-Cysteine:2-oxoglutarate aminotransferase, EC 2.6.1.3, 2.6.1.1
   2-Oxoglutarate + L-Cysteine <=> L-Glutamate + Mercaptopyruvate  (cytosol)

21. L-Cysteate:2-oxoglutarate aminotransferase, EC 2.6.1.1
   2-Oxoglutarate + L-Cysteate <=> L-Glutamate + 3-Sulfopyruvate  (cytosol)

22. 3-Sulfino-L-alanine:2-oxoglutarate aminotransferase, EC 2.6.1.1
   L-Glutamate + 3-Sulfinopyruvate => 2-Oxoglutarate + 3-Sulfinoalanine  (cytosol)

23. 3-Mercaptolactate:NAD+ oxidoreductase, EC 1.1.1.27
   NADH + H+ + Mercaptopyruvate => NAD + 3-Mercaptolactate  (cytosol)

24. 5-Methyltetrahydrofolate:L-homocysteine S-methyltransferase, EC 2.1.1.13, 2.1.1.14
   5-Methyltetrahydrofolate + Homocysteine => L-Methionine + Tetrahydrofolate  (cytosol)

25. 5-Methyltetrahydropteroyltri-L-glutamate:L-homocysteine, EC 2.1.1.14
   5-Methyltetrahydropteroyltri-L-glutamate + Homocysteine => L-Methionine + Tetrahydropteroyltri-L-glutamate  (cytosol)

26. L-Cysteine:oxygen oxidoreductase, EC 1.13.11.20
   O2 + L-Cysteine => H+ + 3-Sulfinoalanine  (cytosol)

27. L-Serine hydro-lyase (deaminating), EC 4.3.1.17
   L-Serine <=> H2O + Dehydroalanine  (cytosol)

28. Acetyl-CoA:L-homoserine O-acetyltransferase, EC 2.3.1.31
   Acetyl-CoA + L-Homoserine => CoA + O-Acetyl-L-homoserine  (cytosol)

29. O-Acetyl-L-homoserine acetate-lyase (adding methanethiol), EC 2.5.1.49
   H2S2O3 + O-Acetyl-L-homoserine + trdrd => Acetate + Sulfite + Homocysteine + trdox  (cytosol)

30. Succinyl-CoA:L-homoserine O-succinyltransferase, EC 2.3.1.46
   Succinyl-CoA + L-Homoserine => CoA + O-Succinyl-L-homoserine  (cytosol)

31. L-cysteate bisulfite-lyase (deaminating), EC 4.4.1.25
   H2O + L-Cysteate => NH3 + Pyruvate + Sulfite  (cytosol)

Subsystem: Cysteine and methionine metabolism